iECUMN_1333 (pascalaldo/bigg_models_data): Inorganic Ion Transport and Metabolism
Organism: an organism or community that the file does not name
117 reactions and 74 genes.

reaction | equation | compartment | EC | gene rule | PMID
AGt3: silver transport out via proton antiport | silver [cytosol] + H+ [extracellular space] => silver [extracellular space] + H+ [cytosol] | several | - | ECUMN_0662 and ECUMN_0663 and ECUMN_0664 and ECUMN_0665 | -
ARBTNR1: aerobactin reductase | FADH2 + 2 Aerobactin => 2 aerobactin minus Fe3 + 2 Fe2+ + FAD + 2 H+ | cytosol | - | - | -
ARBTNtpp: aerobactin secretion (to periplasm) | H+ [periplasm] + aerobactin minus Fe3 [cytosol] => aerobactin minus Fe3 [periplasm] + H+ [cytosol] | several | - | - | -
FE2t3pp: iron (Fe+2) transport out via proton antiport (periplasm) | H+ [periplasm] + Fe2+ [cytosol] => Fe2+ [periplasm] + H+ [cytosol] | several | - | ECUMN_4443 | -
FE2abcpp: iron (II) transport via ABC system (periplasm) | H2O [cytosol] + Fe2+ [periplasm] + ATP [cytosol] => Phosphate [cytosol] + ADP [cytosol] + Fe2+ [cytosol] + H+ [cytosol] | several | - | ECUMN_3868 | -
FE2t2pp: iron (II) transport in via proton symport (periplasm) | H+ [periplasm] + Fe2+ [periplasm] => Fe2+ [cytosol] + H+ [cytosol] | several | - | ECUMN_2721 | -
FE2tpp: iron (+2) transport in via permease (no H+) | Fe2+ [periplasm] => Fe2+ [cytosol] | several | - | ECUMN_3527 | -
FEROpp: ferroxidase | 4 H+ + 4 Fe2+ + O2 => 4 Fe3+ + 2 H2O | periplasm | 1.16.3.1 | ECUMN_0120 | -
FE3abcpp: iron (III) transport via ABC system (periplasm to cytoplasm) | H2O [cytosol] + Fe3+ [periplasm] + ATP [cytosol] => Phosphate [cytosol] + Fe3+ [cytosol] + ADP [cytosol] + H+ [cytosol] | several | 3.6.3.30 | - | -
ARBTNR2: aerobactin reductase | Reduced FMN + 2 Aerobactin => FMN + 2 aerobactin minus Fe3 + 2 Fe2+ + 2 H+ | cytosol | - | - | -
ARBTNR3: aerobactin reductase | Reduced riboflavin + 2 Aerobactin => 2 aerobactin minus Fe3 + Riboflavin + 2 Fe2+ + 2 H+ | cytosol | - | - | -
ARBTNexs: aerobactin Fe-loading reaction (spontaneous) | Fe3+ + aerobactin minus Fe3 => Aerobactin | extracellular space | - | none (spontaneous) | -
CA2t3pp: calcium (Ca+2) transport out via proton antiport (periplasm) | Calcium [cytosol] + H+ [periplasm] => H+ [cytosol] + Calcium [periplasm] | several | - | ECUMN_1515 | -
CAt6pp: calcium / sodium antiporter (1:1) | Sodium [periplasm] + Calcium [cytosol] <=> Sodium [cytosol] + Calcium [periplasm] | several | - | ECUMN_3676 | -
CLt3_2pp: chloride transport out via proton antiport (2:1) (periplasm) | H+ [cytosol] + 2 Chloride [periplasm] => H+ [periplasm] + 2 Chloride [cytosol] | several | - | ECUMN_0152 or ECUMN_1877 | -
CPGNR1: coprogen(Fe(III)) reductase | FADH2 + 2 coprogen => 2 coprogen unloaded (no Fe(III)) + 2 Fe2+ + FAD + 2 H+ | cytosol | - | - | -
CPGNUtpp: coprogen unloaded secretion | H+ [periplasm] + coprogen unloaded (no Fe(III)) [cytosol] => coprogen unloaded (no Fe(III)) [periplasm] + H+ [cytosol] | several | - | - | -
CPGNUtex: coprogen unloaded secretion (extracellular) | H+ [periplasm] + coprogen unloaded (no Fe(III)) [periplasm] => coprogen unloaded (no Fe(III)) [extracellular space] + H+ [cytosol] | several | - | - | -
CPGNexs: coprogen Fe-loading reaction (spontaneaous) | Fe3+ + coprogen unloaded (no Fe(III)) => coprogen | extracellular space | - | none (spontaneous) | -
CPGNR2: coprogen(Fe(III)) reductase | 2 coprogen + Reduced FMN => FMN + 2 coprogen unloaded (no Fe(III)) + 2 Fe2+ + 2 H+ | cytosol | - | - | -
CPGNR3: coprogen(Fe(III)) reductase | Reduced riboflavin + 2 coprogen => 2 coprogen unloaded (no Fe(III)) + Riboflavin + 2 Fe2+ + 2 H+ | cytosol | - | - | -
CU1abcpp: Copper (Cu +1) ABC transporter (periplasm) | H2O [cytosol] + Cu+ [cytosol] + ATP [cytosol] => Phosphate [cytosol] + ADP [cytosol] + Cu+ [periplasm] + H+ [cytosol] | several | 3.6.3.54 | ECUMN_0523 | -
CU1Opp: Cuprous Oxidase (Cu+1) | 4 H+ + 4 Cu+ + O2 => 4 Cu2+ + 2 H2O | periplasm | 1.16.3 | ECUMN_0120 | -
CU2tpp: copper transport in via permease (no H+) | Cu2+ [periplasm] => Cu2+ [cytosol] | several | - | ECUMN_3527 | -
CU2abcpp: Copper (Cu+2) ABC transporter (periplasm) | H2O [cytosol] + Cu2+ [cytosol] + ATP [cytosol] => Phosphate [cytosol] + Cu2+ [periplasm] + H+ [cytosol] + ADP [cytosol] | several | 3.6.3, 3.6.3.4 | ECUMN_3931 | -
CYANSTpp: Cyanide sulfurtransferase (periplasmic) | Thiosulfate + Hydrogen cyanide => H+ + Thiocyanate + Sulfite | periplasm | 2.8.1.1 | ECUMN_1615 | -
FDMO: FMNH2-dependent monooxygenase | Reduced FMN + Isethionic acid + O2 => H2O + Sulfite + Glycolaldehyde + FMN + H+ | cytosol | 1.14.14.5 | ECUMN_1131 | -
FDMO2: FMNH2-dependent monooxygenase (methanesulfonate) | methanesulfonate + Reduced FMN + O2 => H2O + Sulfite + FMN + Formaldehyde + H+ | cytosol | 1.14.14.34, 1.14.14.5, 1.14.14. | ECUMN_1131 | -
FDMO3: FMNH2-dependent monooxygenase (ethanesulfonate) | Reduced FMN + ethanesulfonate + O2 => H2O + Sulfite + FMN + H+ + Acetaldehyde | cytosol | - | ECUMN_1131 | -
FDMO4: FMNH2-dependent monooxygenase (butanesulfonate) | butanesulfonate + Reduced FMN + O2 => H2O + Sulfite + FMN + Butanal + H+ | cytosol | 1.14.14.5 | ECUMN_1131 | -
FDMO6: FMNH2-dependent monooxygenase (sulfoacetate) | Reduced FMN + O2 + sulfoacetate => H2O + Sulfite + FMN + Glyoxylate + H+ | cytosol | - | ECUMN_1131 | -
FE3DCITabcpp: iron transport from ferric-dicitrate via ABC system (periplasm) | H2O [cytosol] + Fe(III)dicitrate [periplasm] + ATP [cytosol] => Phosphate [cytosol] + ADP [cytosol] + 2 Citrate [cytosol] + Fe3+ [cytosol] + H+ [cytosol] | several | - | ECUMN_4859 and ECUMN_4858 and ECUMN_4857 and ECUMN_4855 | -
FE3DHBZSabcpp: ferric 2,3-dihydroxybenzoylserine transport via ABC system (periplasm) | H2O [cytosol] + ATP [cytosol] + ferric 2,3-dihydroxybenzoylserine [periplasm] => Phosphate [cytosol] + ADP [cytosol] + H+ [cytosol] + ferric 2,3-dihydroxybenzoylserine [cytosol] | several | - | ECUMN_0686 and ECUMN_0682 and ECUMN_0684 and ECUMN_0683 | -
FE3DHBZR: release of Fe(III) from ferric 2,3-dihydroxybenzoylserine | ferric 2,3-dihydroxybenzoylserine => 2,3-dihydroxybenzoylserine + Fe3+ | cytosol | - | - | -
FE3HOXabcpp: ferric-dicitrate transport via ABC system (periplasm) | H2O [cytosol] + Fe(III)hydroxamate [periplasm] + ATP [cytosol] => Phosphate [cytosol] + Fe(III)hydroxamate [cytosol] + ADP [cytosol] + H+ [cytosol] | several | - | ECUMN_0150 and ECUMN_0148 and ECUMN_0149 | -
FE3HOXR1: Fe(III)hydroxamate reductase | 2 Fe(III)hydroxamate + FADH2 => 2 Fe(III)hydoxamate, unloaded + FAD + 2 Fe2+ + 2 H+ | cytosol | - | - | -
FE3HOXUtex: Fe(III)hydroxamate unloaded secretion | Fe(III)hydoxamate, unloaded [cytosol] + H+ [periplasm] => H+ [cytosol] + Fe(III)hydoxamate, unloaded [periplasm] | several | - | - | -
FE3HOXUtpp: Fe(III)hydroxamate unloaded secretion (extracellular) | H+ [periplasm] + Fe(III)hydoxamate, unloaded [periplasm] => Fe(III)hydoxamate, unloaded [extracellular space] + H+ [cytosol] | several | - | - | -
FE3HOXexs: Fe(III) hydroxamate Fe-loading reaction (spontaneaous) | Fe3+ + Fe(III)hydoxamate, unloaded => Fe(III)hydroxamate | extracellular space | - | none (spontaneous) | -
FE3HOXR2: Fe(III)hydroxamate reductase | 2 Fe(III)hydroxamate + Reduced FMN => 2 Fe2+ + FMN + 2 Fe(III)hydoxamate, unloaded + 2 H+ | cytosol | - | - | -
FE3HOXR3: Fe(III)hydroxamate reductase | Reduced riboflavin + 2 Fe(III)hydroxamate => 2 Fe(III)hydoxamate, unloaded + Riboflavin + 2 Fe2+ + 2 H+ | cytosol | - | - | -
FECRMabcpp: ferrichrome transport via ABC system (periplasm) | H2O [cytosol] + Ferrichrome [periplasm] + ATP [cytosol] => Phosphate [cytosol] + Ferrichrome [cytosol] + ADP [cytosol] + H+ [cytosol] | several | 3.6.3.34 | ECUMN_0150 and ECUMN_0148 and ECUMN_0149 | -
FECRMR1: Ferrichrome reductase | 2 Ferrichrome + FADH2 => 2 Ferrichrome minus Fe(III) + FAD + 2 Fe2+ + 2 H+ | cytosol | - | - | -
FECRMUtpp: ferrichrome (minus Fe) secretion (to periplasm) | Ferrichrome minus Fe(III) [cytosol] + H+ [periplasm] => Ferrichrome minus Fe(III) [periplasm] + H+ [cytosol] | several | - | - | -
FECRMUtex: ferrichrome (minus Fe) secretion (to extracellular) | H+ [periplasm] + Ferrichrome minus Fe(III) [periplasm] => Ferrichrome minus Fe(III) [extracellular space] + H+ [cytosol] | several | - | - | -
FECRMexs: ferrichrome Fe(III)-loading reaction (spontaneous) | Fe3+ + Ferrichrome minus Fe(III) => Ferrichrome | extracellular space | - | none (spontaneous) | -
FECRMR2: Ferrichrome reductase | 2 Ferrichrome + Reduced FMN => 2 Ferrichrome minus Fe(III) + FMN + 2 Fe2+ + 2 H+ | cytosol | - | - | -
FECRMR3: Ferrichrome reductase | Reduced riboflavin + 2 Ferrichrome => 2 Ferrichrome minus Fe(III) + Riboflavin + 2 Fe2+ + 2 H+ | cytosol | - | - | -
FEENTERabcpp: Fe-enterobactin transport via ABC system (periplasm) | H2O [cytosol] + Fe-enterobactin [periplasm] + ATP [cytosol] => Phosphate [cytosol] + Fe-enterobactin [cytosol] + ADP [cytosol] + H+ [cytosol] | several | 3.6.3.34 | ECUMN_0686 and ECUMN_0682 and ECUMN_0684 and ECUMN_0683 | -
ENTERES2: Enterochelin Esterase (Fe containing) | 3 H2O + Fe-enterobactin => 3 2,3-dihydroxybenzoylserine + Fe3+ + 3 H+ | cytosol | - | ECUMN_0678 | -
FEENTERR1: Fe-enterobactin reduction (Fe(III)-unloading) | 2 Fe-enterobactin + FADH2 => 2 Enterochelin + FAD + 2 Fe2+ + 2 H+ | cytosol | - | - | -
ENTERES: Enterochelin Esterase | 3 H2O + Enterochelin => 3 2,3-dihydroxybenzoylserine + 3 H+ | cytosol | 3.1.1 | ECUMN_0678 | -
ENTERH: enterobactin hydrolase | H2O + Enterochelin => 2-3-dihydroxybenzoylserine trimer | cytosol | - | ECUMN_0678 | -
FEENTERR2: Fe-enterobactin reduction (Fe(III)-unloading) | 2 Fe-enterobactin + Reduced FMN => FMN + 2 Enterochelin + 2 Fe2+ + 2 H+ | cytosol | - | - | -
FEENTERR3: Fe-enterobactin reduction (Fe(III)-unloading) | 2 Fe-enterobactin + Reduced riboflavin => 2 Enterochelin + Riboflavin + 2 Fe2+ + 2 H+ | cytosol | - | - | -
FEENTERtex: enterochelin transport (secretion periplasm) | H+ [periplasm] + Enterochelin [periplasm] => Enterochelin [extracellular space] + H+ [cytosol] | several | - | ECUMN_3520 | -
FEENTERexs: enterobactin Fe(III) binding (spontaneous) | Fe3+ + Enterochelin => Fe-enterobactin | extracellular space | - | none (spontaneous) | -
FEOXAMabcpp: ferroxamine transport via ABC system (periplasm) | ferroxamine [periplasm] + H2O [cytosol] + ATP [cytosol] => Phosphate [cytosol] + ferroxamine [cytosol] + ADP [cytosol] + H+ [cytosol] | several | - | ECUMN_0150 and ECUMN_0148 and ECUMN_0149 | -
FEOXAMR1: ferroxamine reductase | FADH2 + 2 ferroxamine => 2 ferroxamine minus Fe(3) + FAD + 2 Fe2+ + 2 H+ | cytosol | - | ECUMN_4990 | -
FEOXAMUtpp: ferroxamine (minus Fe3) secretion (to periplasm) | H+ [periplasm] + ferroxamine minus Fe(3) [cytosol] => H+ [cytosol] + ferroxamine minus Fe(3) [periplasm] | several | - | - | -
FEOXAMUtex: ferroxamine (minus Fe3) secretion (to extracellular) | H+ [periplasm] + ferroxamine minus Fe(3) [periplasm] => H+ [cytosol] + ferroxamine minus Fe(3) [extracellular space] | several | - | - | -
FEOXAMexs: ferroxamine Fe3-loading reaction (spontaneous) | Fe3+ + ferroxamine minus Fe(3) => ferroxamine | extracellular space | - | none (spontaneous) | -
FEOXAMR2: ferroxamine reductase | Reduced FMN + 2 ferroxamine => FMN + 2 ferroxamine minus Fe(3) + 2 Fe2+ + 2 H+ | cytosol | - | ECUMN_4990 | -
FEOXAMR3: ferroxamine reductase | Reduced riboflavin + 2 ferroxamine => Riboflavin + 2 ferroxamine minus Fe(3) + 2 Fe2+ + 2 H+ | cytosol | - | ECUMN_4990 | -
H2SO: Hydrogen sulfide oxidation | Hydrogen sulfide + 2 O2 => Sulfate + 2 H+ | cytosol | - | - | -
HG2abcpp: Mercury (Hg+2) ABC transporter (periplasm) | H2O [cytosol] + Hg2+ [cytosol] + ATP [cytosol] => Phosphate [cytosol] + Hg2+ [periplasm] + ADP [cytosol] + H+ [cytosol] | several | - | ECUMN_3931 | -
HG2t3pp: mercury (Hg+2) transport out via proton antiport (periplasm) | H+ [periplasm] + Hg2+ [cytosol] => Hg2+ [periplasm] + H+ [cytosol] | several | - | ECUMN_4443 | -
MG2t3_2pp: magnesium (Mg+2) transport in/out via proton antiport (periplasm) | magnesium [periplasm] + 2 H+ [cytosol] <=> 2 H+ [periplasm] + magnesium [cytosol] | several | - | - | -
MG2tpp: magnesium (+2) transport in via diffusion | magnesium [periplasm] => magnesium [cytosol] | several | - | ECUMN_4342 | -
MG2uabcpp: Magnesium (Mg+2) ABC transporter (ubtake, periplasm) | H2O [cytosol] + magnesium [periplasm] + ATP [cytosol] => Phosphate [cytosol] + magnesium [cytosol] + ADP [cytosol] + H+ [cytosol] | several | 3.6.3.2 | ECUMN_4775 | -
MOBDabcpp: molybdate transport via ABC system (periplasm) | H2O [cytosol] + Molybdate [periplasm] + ATP [cytosol] => Molybdate [cytosol] + Phosphate [cytosol] + ADP [cytosol] + H+ [cytosol] | several | 3.6.3.29 | (ECUMN_0848 and ECUMN_0849 and ECUMN_0850) or (ECUMN_2743 and ECUMN_2745 and ECUMN_2744 and ECUMN_4445) or (ECUMN_2743 and ECUMN_2746 and ECUMN_2745 and ECUMN_2744) | -
N2Otpp: nitrious oxide transport (diffusion) | Nitrous oxide [periplasm] <=> Nitrous oxide [cytosol] | several | - | none (spontaneous) | -
NAt3_1p5pp: sodium proton antiporter (H:NA is 1.5) (periplasm) | 3 H+ [periplasm] + 2 Sodium [cytosol] => 2 Sodium [periplasm] + 3 H+ [cytosol] | several | - | ECUMN_1475 | -
NAt3_2pp: sodium proton antiporter (H:NA is 2) (periplasm) | 2 H+ [periplasm] + Sodium [cytosol] => Sodium [periplasm] + 2 H+ [cytosol] | several | - | ECUMN_0016 | -
NAt3pp: sodium transport out via proton antiport (cytoplasm to periplasm) | H+ [periplasm] + Sodium [cytosol] => Sodium [periplasm] + H+ [cytosol] | several | - | ECUMN_1032 or ECUMN_1515 | -
NH4tpp: ammonia reversible transport (periplasm) | Ammonium [periplasm] <=> Ammonium [cytosol] | several | - | ECUMN_0491 (can also be spontaneous) | -
NOtpp: NO transport (diffusion) | Nitric oxide [periplasm] <=> Nitric oxide [cytosol] | several | - | none (spontaneous) | -
O2tpp: o2 transport via diffusion (periplasm) | O2 [periplasm] <=> O2 [cytosol] | several | - | none (spontaneous) | -
PIt2rpp: phosphate reversible transport via symport (periplasm) | H+ [periplasm] + Phosphate [periplasm] <=> Phosphate [cytosol] + H+ [cytosol] | several | - | ECUMN_3471 | -
PIuabcpp: phosphate transport via ABC system (uptake, periplasm) | H2O [cytosol] + Phosphate [periplasm] + ATP [cytosol] => 2 Phosphate [cytosol] + ADP [cytosol] + H+ [cytosol] | several | 3.6.3.27 | ECUMN_4252 and ECUMN_4251 and ECUMN_4253 and ECUMN_4254 | -
SELtpp: selenate transport via proton symport (periplasm) | Selenate [periplasm] + 2 H+ [periplasm] => 2 H+ [cytosol] + Selenate [cytosol] | several | - | ECUMN_2743 and ECUMN_2746 and ECUMN_2745 and ECUMN_2744 | -
SLNTtpp: selenite transport via proton symport (periplasm) | H+ [periplasm] + selenite [periplasm] => selenite [cytosol] + H+ [cytosol] | several | - | ECUMN_2743 and ECUMN_2746 and ECUMN_2745 and ECUMN_2744 | -
SELGTHR: selenate glutathione reductase | selenite + 4 Reduced glutathione + 2 H+ => Oxidized glutathione + 3 H2O + Selenodiglutathione | cytosol | - | - | -
SELGTHR2: selenate glutathione reductase II | NADPH + Selenodiglutathione + H+ => Glutathiolselenolate + NADP+ + Reduced glutathione | cytosol | - | - | -
SELGTHR3: selenate glutathione reductase III | NADPH + Glutathiolselenolate => NADP+ + Reduced glutathione + Selenide | cytosol | - | - | -
ASR: arsenate reductase | arsenate + 2 Reduced glutathione => Oxidized glutathione + H2O + arsenite | cytosol | 1.20.4.1 | ECUMN_3993 and ECUMN_1238 | -
SO2tpp: SO2 transport via diffusion (periplasm) | sulfur dioxide [periplasm] <=> sulfur dioxide [cytosol] | several | - | none (spontaneous) | -
SO4t2pp: sulfate transport in via proton symport (periplasm to cytoplasm) | H+ [periplasm] + Sulfate [periplasm] => Sulfate [cytosol] + H+ [cytosol] | several | - | ECUMN_1503 | -
SULabcpp: sulfate transport via ABC system (periplasm) | H2O [cytosol] + Sulfate [periplasm] + ATP [cytosol] => Sulfate [cytosol] + Phosphate [cytosol] + ADP [cytosol] + H+ [cytosol] | several | 3.6.3.25 | (ECUMN_2743 and ECUMN_2746 and ECUMN_2745 and ECUMN_2744) or (ECUMN_0848 and ECUMN_0849 and ECUMN_0850) or (ECUMN_2743 and ECUMN_2745 and ECUMN_2744 and ECUMN_4445) | -
TSULabcpp: thiosulfate transport via ABC system (periplasm) | H2O [cytosol] + Thiosulfate [periplasm] + ATP [cytosol] => Phosphate [cytosol] + ADP [cytosol] + Thiosulfate [cytosol] + H+ [cytosol] | several | 3.6.3.25 | (ECUMN_2743 and ECUMN_2746 and ECUMN_2745 and ECUMN_2744) or (ECUMN_2743 and ECUMN_2745 and ECUMN_2744 and ECUMN_4445) | -
TUNGSabcpp: tungstate transport via ABC system (periplasm) | tungstate [periplasm] + H2O [cytosol] + ATP [cytosol] => Phosphate [cytosol] + H+ [cytosol] + ADP [cytosol] + tungstate [cytosol] | several | 3.6.3.55 | ECUMN_0848 and ECUMN_0849 and ECUMN_0850 | -
ENTERtex: Enterobactin secretion | H+ [periplasm] + Enterochelin [periplasm] => Enterochelin [extracellular space] + H+ [cytosol] | several | - | ECUMN_3520 | -
SALCHS4FEabcpp: Salmochelin S4 Fe III transport via ABC system periplasm | H2O [cytosol] + ATP [cytosol] + Salmochelin-S4-Fe-III [periplasm] => Phosphate [cytosol] + Salmochelin-S4-Fe-III [cytosol] + ADP [cytosol] + H+ [cytosol] | several | - | ECUMN_0686 and ECUMN_0682 and ECUMN_0684 and ECUMN_0683 | -
SALCHS4FEexs: Salmochelin S4 Fe III binding spontaneous | Fe3+ + Salmochelin-S4 => Salmochelin-S4-Fe-III | extracellular space | - | none (spontaneous) | -
SALCHS2FEexs: Salmochelin s2 Fe III sequestration | Salmochelin-S2 + Fe3+ => Salmochelin-S2-Fe-III | extracellular space | - | none (spontaneous) | -
SALCHS2FEabcpp: Salmochelin s2 Fe III transport via ABC system periplasm | H2O [cytosol] + Salmochelin-S2-Fe-III [periplasm] + ATP [cytosol] => Phosphate [cytosol] + Salmochelin-S2-Fe-III [cytosol] + ADP [cytosol] + H+ [cytosol] | several | - | ECUMN_0686 and ECUMN_0682 and ECUMN_0684 and ECUMN_0683 | -
CD2abcpp: Cadmium (Cd+2) ABC transporter (periplasm) | H2O [cytosol] + Cadmium [cytosol] + ATP [cytosol] => Phosphate [cytosol] + Cadmium [periplasm] + ADP [cytosol] + H+ [cytosol] | several | 3.6.3.3, 3.6.3.46 | ECUMN_3931 | -
CD2tpp: cadmium (+2) transport in via permease (no H+) | Cadmium [periplasm] => Cadmium [cytosol] | several | - | ECUMN_3527 | -
CD2t3pp: cadmium (Cd+2) transport out via proton antiport (periplasm) | H+ [periplasm] + Cadmium [cytosol] => Cadmium [periplasm] + H+ [cytosol] | several | - | ECUMN_4443 or ECUMN_0836 | -
COBALT2abcpp: Cobalt (Co+2) ABC transporter (periplasm) | H2O [cytosol] + ATP [cytosol] + Co2+ [cytosol] => Phosphate [cytosol] + Co2+ [periplasm] + ADP [cytosol] + H+ [cytosol] | several | - | ECUMN_3931 | -
COBALT2tpp: cobalt transport in via permease (no H+) | Co2+ [periplasm] => Co2+ [cytosol] | several | - | ECUMN_3527 or ECUMN_4342 | -
COBALT2t3pp: cobalt (Co+2) transport out via proton antiport (periplasm) | H+ [periplasm] + Co2+ [cytosol] => Co2+ [periplasm] + H+ [cytosol] | several | - | ECUMN_0836 or ECUMN_4443 | -
Kabcpp: Potassium ABC transporter (periplasm) | H2O [cytosol] + ATP [cytosol] + potassium [periplasm] => Phosphate [cytosol] + H+ [cytosol] + ADP [cytosol] + potassium [cytosol] | several | 3.6.3.10, 3.6.3.12 | ECUMN_0780 and ECUMN_0779 and ECUMN_0778 | -
Kt3pp: potassium transport out via proton antiport (periplasm) | H+ [periplasm] + potassium [cytosol] => H+ [cytosol] + potassium [periplasm] | several | - | ECUMN_1515 or ECUMN_1032 or ECUMN_3811 or ECUMN_0049 | -
Kt2pp: potassium transport in via proton symport (periplasm) | H+ [periplasm] + potassium [periplasm] => potassium [cytosol] + H+ [cytosol] | several | - | (ECUMN_1596 and ECUMN_3763 and ECUMN_4373) or ECUMN_1549 or ECUMN_4277 | -
MN2t3pp: manganese (Mn+2) transport out via proton antiport (periplasm) | H+ [periplasm] + Mn2+ [cytosol] => Mn2+ [periplasm] + H+ [cytosol] | several | - | ECUMN_4443 or ECUMN_0836 | -
MN2tpp: manganese transport in via permease (no H+) | Mn2+ [periplasm] => Mn2+ [cytosol] | several | - | ECUMN_3527 | -
NI2abcpp: Nickle (Ni+2) ABC transporter (periplasm) | H2O [cytosol] + nickel [cytosol] + ATP [cytosol] => Phosphate [cytosol] + nickel [periplasm] + ADP [cytosol] + H+ [cytosol] | several | 3.6.3.24 | ECUMN_3931 | -
NI2tpp: nickel (+2) transport in via permease (no H+) | nickel [periplasm] => nickel [cytosol] | several | - | ECUMN_4342 | -
NI2t3pp: nickle (Ni+2) transport out via proton antiport (periplasm) | H+ [periplasm] + nickel [cytosol] => nickel [periplasm] + H+ [cytosol] | several | - | ECUMN_4443 or ECUMN_0836 | -
NI2uabcpp: nickel transport via ABC system (uptake, periplasm) | H2O [cytosol] + nickel [periplasm] + ATP [cytosol] => Phosphate [cytosol] + nickel [cytosol] + ADP [cytosol] + H+ [cytosol] | several | 3.6.3.24 | (ECUMN_3957 and ECUMN_3958 and ECUMN_3959 and ECUMN_3960 and ECUMN_3961) or ECUMN_4775 | -
NO2t2rpp: nitrite transport in via proton symport, reversible (periplasm) | Nitrite [periplasm] + H+ [periplasm] <=> Nitrite [cytosol] + H+ [cytosol] | several | - | ECUMN_3830 or ECUMN_1522 | -
NO3t7pp: nitrate transport in via nitrite antiport (periplasm) | Nitrite [cytosol] + Nitrate [periplasm] => Nitrate [cytosol] + Nitrite [periplasm] | several | - | ECUMN_1522 | -
ZN2abcpp: Zinc (Zn+2) ABC transporter, efflux (periplasm) | H2O [cytosol] + Zinc [cytosol] + ATP [cytosol] => Phosphate [cytosol] + Zinc [periplasm] + H+ [cytosol] + ADP [cytosol] | several | 3.6.3.5 | ECUMN_3931 | -
ZN2tpp: zinc transport in via permease (no H+) | Zinc [periplasm] => Zinc [cytosol] | several | - | ECUMN_3527 | -
ZN2t3pp: zinc (Zn+2) transport out via proton antiport (periplasm) | H+ [periplasm] + Zinc [cytosol] => Zinc [periplasm] + H+ [cytosol] | several | - | ECUMN_4443 or ECUMN_0836 | -
ZNabcpp: zinc (Zn+2) transport via ABC system (periplasm) | H2O [cytosol] + Zinc [periplasm] + ATP [cytosol] => Phosphate [cytosol] + Zinc [cytosol] + ADP [cytosol] + H+ [cytosol] | several | 3.6.3.5 | ECUMN_2155 and ECUMN_2157 and ECUMN_2156 | -